AGORA2 Salmonella enterica subsp enterica serovar Typhimurium str STm8: Primary amine metabolism
Organism: Salmonella enterica subsp enterica serovar Typhimurium str STm8
3 reactions and 4 genes.

- p-Hydroxyphenylethanolamine <-> (4-hydroxyphenyl)acetaldehyde + Ammonium in the cytosol. Octopamine hydro-lyase (deaminating), encoded by B576_RS46285 or WP_001521492.1.
- Flavin adenine dinucleotide oxidized + Water + trimethylamine -> Flavin adenine dinucleotide reduced + proton + Trimethylamine N-oxide in the cytosol. NADH:trimethylamine-N-oxide oxidoreductase, irreversible, encoded by B576_RS37240 or WP_000790665.1.
- 2 proton + Nicotinamide adenine dinucleotide - reduced + Trimethylamine N-oxide -> Water + Nicotinamide adenine dinucleotide + trimethylamine in the cytosol. NADH:trimethylamine-N-oxide oxidorductase, irreversible, encoded by B576_RS37240 or WP_000790665.1.